DrugDeletion (sysbiolux/ISB705MetabolicNetworkModeling): Exchange/demand reaction
Organism: Homo sapiens
567 reactions.

- 20.6508 Water + 20.7045 Adenosine Triphosphate + 0.023315 1-Phosphatidyl-1D-Myo-Inositol + 0.15446 Phosphatidylcholine + 0.055374 Phosphatidylethanolamine + 0.020401 Cholesterol + 0.002914 Phosphatidylglycerol + 0.011658 Cardiolipin + 0.27519 D-Glucose 6-Phosphate + 0.005829 Phosphatidylserine + 0.017486 Sphingomyelin → 20.6508 Proton + 20.6508 Adenosine Diphosphate + 20.6508 Orthophosphate in the cytosol. Biomass maintenance reaction without replication, transcription, and translation precursors, no gene assigned.
- Water + Adenosine Triphosphate → Proton + Adenosine Diphosphate + Orthophosphate in the cytosol. Demand for ATP, Cytosolic, no gene assigned.
Boundary reactions, nucleus, leaves the system: 13-Cis-Oxo-Retinoic Acid; Deoxyguanosine-5'-Triphosphate; Deoxythymidine-5'-Triphosphate.
Boundary reactions, mitochondrion, leaves the system: Deoxythymidine-5'-Triphosphate.
Boundary reactions, Golgi apparatus, leaves the system: GlcNac-Alpha-1,4-Core 2.
Boundary reactions, extracellular space, both ways: 10-Formyltetrahydrofolate; 10-Formyltetrahydrofolate-[Glu](5); 10-Formyltetrahydrofolate-[Glu](6); 10-Formyltetrahydrofolate-[Glu](7); Fatty Acid 11-Cis-Retinol; 13-Cis-Retinoyl Glucuronide; 1 Acyl Phosphoglycerol; 24R,25-Dihyoxyvitamin D2; (24R)-24,25-Dihydroxycalciol; 2-Hydroxy-4-Nitrophenolate; 25-Hydroxyvitamin D2; Calcidiol; 2-Hydroxybutyrate; 2-Methylcitrate; 3,4-Dihydroxyphenylethyleneglycol; L-Dopa; 3,5-Cyclic Guanosine Monophosphate; (S)-3-Aminoisobutyric Acid; D-3-Amino-Isobutanoate; 3-Methylimidazoleacetic Acid; 4-Hydroxy Debrisoquine; 4-Hydroxyphenylacetate; 4-Methylpentanal; 4-Hydroxy Tolbutamide; 4-Nitrophenolate; 4-Nitrophenyl Sulfate; 4-Pyridoxate; 17Beta-Hydroxy-5Alpha-Androstan-3-One; 5Alpha-Dihydrotestosterone Glucuronide; 5Alpha-Dihydrotestosterone Sulfate; Pentaglutamyl Folate (Dhf); 5-Formyltetrahydrofolate; 5-Hydroxy Omeprazole; 5-Hydroxy-L-Tryptophan; 5-Methyltetrahydrofolate; Type Iiia Glycolipid; Type Iiiab; Disialyl-Galactosylgloboside; Vi3Neuac-Nlc6Cer; Adrenic Acid; Adrenaline; Aflatoxin B1; 3Alpha-Hydroxy-5Beta-Androstan-17-One 3-Glucosiduronic Acid; 1-Alkyl 2-Lysoglycerol 3-Phosphocholine; Beta-Alanine; D-Alanine; Aldosterone; Adenosine Monophosphate; Androsterone; Androsterone 3-Glucosiduronic Acid; Antipyrine; Alpha-Pinene Oxide; (+)-Alpha-Pinene; (20S)-20-Hydroxypregn-4-En-3-One; Aquacob(III)Alamin; Arachidic Acid; Arachidonate; D-Aspartate; Alpha-Tocotrienol; (R)-3-Hydroxybutyrate; Cytidine 5'-Monophosphate; Carbon Monoxide; Chondroitin Sulfate B / Dermatan Sulfate (Idoa2S-GalNac4S) Proteoglycan; Debrisoquine; Glycochenodeoxycholate; Dehydroascorbide; 3Beta-Hydroxyandrost-5-En-17-One 3-Sulfate; 7,8-Dihydrofolate; Digalactosylceramidesulfate; Dihomo-Gamma-Linolenate; Demethylated Antipyrine; 2,6 Dimethylheptanoyl Carnitine; Dopamine; Aflatoxin B1 Exo-8,9-Epoxide; Ebastine; 17Beta-Estradiol 3-Glucosiduronic Acid; 16-Glucuronide-Estriol; Estrone 3-Glucosiduronic Acid; Estrone 3-Sulfate; Iii3Fuc-Nlc6Cer; Iv3-A-Neuac,Iii3-A-Fuc-Nlc4Cer; Iv3-A-Neu5Ac,Iii4-A-Fuc-Lc4Cer; Leb Glycolipid; Lacto-N-Fucopentaosyl Iii Ceramide; (Gal)3 (Glc)1 (GlcNac)1 (LFuc)2 (Cer)1; L-Fucose; Gal-GlcNac-Gal Globoside; (Gal)3 (Glc)1 (GlcNac)1 (LFuc)1 (Cer)1; (Gal)4 (Glc)1 (GlcNac)2 (LFuc)1 (Cer)1; (Gal)6 (Glc)1 (GlcNac)3 (LFuc)2 (Cer)1; Gal-Gal-Gal-Gal-Gal-Glc-Cer; Globoside; Glycocholate; Gd1C; Guanosine-5'-Diphosphate; 5-L-Glutamyl-L-Alanine; (S)-Glycerate; Glycogen, Structure 2 (Glycogenin-1,6-{7[1,4-Glc], 4[1,4-Glc]}); Glycogen, Structure 4 (Glycogenin-1,6-{2[1,4-Glc], [1,4-Glc]}); Glycogen, Structure 5 (Glycogenin-2[1,4-Glc]); Guanosine-5'-Monophosphate; Gp1C; Gp1C Alpha; Gq1B; Gq1Balpha; Hydrogen Peroxide; Hyaluronan; Hyaluronan Biosynthesis, Precursor 1; Bicarbonate; Umbelliferone; Hexadecanoate (N-C16:0); Hexadecenoate (N-C16:1); 4-Hydroxyestradiol; Cerotic Acid; Histamine; L-Homoserine; Margaric Acid; Heparan Sulfate Proteoglycan; 6 Alpha Hydroxy Taxol/ 6 Alpha Hydroxy Paclitaxel; Iodide; Inosine-5'-Diphosphate; Myo-Inositol; Keratan Sulfate I, Degradation Product 1; Keratan Sulfate Ii (Core 2-Linked); Keratan Sulfate Ii (Core 4-Linked); (R)-Lactate; L-Cystine; Leukotriene A4; Leukotriene B4; Leukotriene C4; Leukotriene D4; Leukotriene E4; Leukotriene F4; Lignocerate; Limonene; Lipoate; Linoelaidic Acid (All Trans C18:2); Linoleate; Alpha-Linolenate; Gamma-Linolenate; 1-Acyl-Sn-Glycero-3-Phosphocholine; Monoacylglycerol 2; Methanol; 3-Mercaptolactate-Cysteine Disulfide; Methylglyoxal; N-Acetyl-Beta-D-Glucosaminyl-1,2-Alpha-D-Mannosyl-1,3-(N-Acetyl-Beta-D-Glucosaminyl-1,2-Alpha-D-Mannosyl-1,6)-(N-Acetyl-Beta-D-Glucosaminyl-1,4)-Beta-D-Mannosyl-1,4-N-Acetyl-Beta-D-Glucosaminyl-R; Nicotinamide Adenine Dinucleotide; Nicotinamide Adenine Dinucleotide Phosphate; Nicotinamide; Nifedipine.
Boundary reactions, extracellular space, both ways: Nitric Oxide; Naphthalene; Norepinephrine; Sulfate Derivative Of Norepinephrine; Nervonic Acid; Superoxide; 9-O-Acetylated Gd3; 9-O-Acetylated Gt3; Octadecanoate (N-C18:0); Octadecenoate (N-C18:1); Octanoate (N-C8:0); Naphthalene Epoxide; Oxalate; 1-Alkyl 2-Acteylglycerol 3-Phosphocholine; Phosphatidylcholine; Phosphatidylethanolamine; Peptidyl-L-Lysine; Perillyl Alcohol; Phytanate; Prostaglandin D2; Prostaglandin E2; Prostaglandin F2Alpha; Pentadecanoic Acid; D-Ribitol; Fatty Acid Retinol; Retinol; 9-Cis-Retinol; 11-Cis-Retinol; Retinoyl Glucuronide; R Total 2 Position; Pa6; Sarcosine; (S)-3-Sulfonatolactate; Serotonin; Starch, Structure 1 (1,6-{7[1,4-Glc], 4[1,4-Glc]}); Stearidonic Acid C18:4, N-3; Taurocholic acid; Taurochenodeoxycholate; 6Z,9Z,12Z,15Z,18Z,21Z-Tetracosahexaenoic Acid; 9Z,12Z,15Z,18Z,21Z-Tetracosapentaenoic Acid; 9Z,12Z,15Z,18Z-Tetracosatetraenoic Acid; Thiamin Monophosphate; Thiamine-Triphosphate; Thymine; L-Thyroxine; Timnodonic Acid C20:5, N-3; Tolbutamide; 3,3,5-Triiodo-L-Thyronine; Triiodothyronine Sulfate; Testosterone; Testosterone Sulfate; Tetradecanoic Acid; Thromboxane A2; Tyramine O-Sulfate; Tyr-194 Of Apo-Glycogenin Protein (Primer For Glycogen Synthesis); Uridine Diphosphate; Uridine-5'-Monophosphate; Urate; Uridine-5'-TrIphosphate; Vaccenic Acid; Calciol; W Hydroxy Testosterone; Omega Hydroxy Tetradecanoate (N-C14:0); Cholesterol Ester; (24S)-7Alpha,24-Dihydroxycholesterol; 7Alpha,25-Dihydroxycholesterol; (+)-Gama-Tocopherol; Spermine; 3-(4-Hydroxyphenyl)Pyruvate; 3-Methyl-2-Oxobutanoate; 3-Methyl-2-Oxopentanoate; Phosphoenolpyruvate; O-Acetylcarnitine; O-Propanoylcarnitine; 6Z,9Z-Octadecadienoylcarnitine; L-Oleoylcarnitine; L-Palmitoylcarnitine; 3-Methyl-Thio-Propionate; 8,9-Epoxyeicosatrienoic Acid; 12-Hydroperoxyeicosa-5,8,10,14-tetraenoate; 15S-Hydroperoxyeicosatetraenoate; 15-Keto-Prostaglandin F2A; 21-Hydroxypregnenolone; 2-Oxoadipate; 3-(4-Hydroxyphenyl)Lactate; 3-Hydroxy-2-Methylpropanoate; 3-(3-Hydroxy-Phenyl)Propionate Hydroxy Derivative Glucuronide; 3-Ureidoisobutyrate; 4-Acetamidobutanoate; 5,6-Dihydrothymine; 5,6-Dihydrouracil; Acetyl-L-Lysine; N(2)-Acetyl-L-Ornithine; 2-Hydroxyadipic Acid; S-Adenosyl-L-Methionine; Biliverdin; Prostaglandin J2; Lipoxin B4; Anandamide; 5,6-Epoxy-8,11,14-eicosatrienoic Acid; 11,12-Epoxyeicosatrienoic Acid; 9,10-Epoxyoctadecenoic acid (9(10)-EpOME); Beta-Hydroxy-Beta-Methylbutyrate; 15-Hydroxy-(8Z,11Z,13E)-Eicosatrienoate; Dodecanedioic Acid; Elaidic carnitine; N-Formimidoyl-L-Glutamate; Methylmalonate; Heptadecanoyl Thanolamide (C17:0); Hexadecenoyl Ethanolamide, C16:1-Ethanolamide (Delta 9); Hexanoyl Coenzyme A (N-C6:0Coenzyme A); W-Carboxy Leukotriene B4; W-Hydroxyl Leukotriene B4; Linoleoyl Ethanolamide; Linoleyl Carnitine; L-Pipecolic Acid; Sm (D18:1/17:0), Sphingomyelin; Sm (D18:1/18:0), Sphingomyelin; Sm (D18:1/18:1), Sphingomyelin; Sm (D18:1/20:0), Sphingomyelin; Sm (D18:1/20:1), Sphingomyelin; Sm (D18:1/21:0), Sphingomyelin; Sm (D18:1/22:0), Sphingomyelin; Sm (D18:1/22:1), Sphingomyelin; Sm (D18:1/23:0), Sphingomyelin; Sm (D18:0/24:0), Sphingomyelin; Sm (D18:0/25:0), Sphingomyelin; Stearoyl Ethanolamide; Suberic Acid; Cia-5,8, Tetradecadienoic Acid; C14:0-Ethanolamide, Tetradecanoyl Ethanolamide; L-Threonate; N6,N6,N6-Trimethyl-L-Lysine; Tridecanoyl Thanolamide (C13:0); Tetradecenoylcarnitine(5); Thromboxane B2; Urocanate; W-Hydroxyl Arachidonic Acid; 1-Vaccenoyl-Cholesterol, Cholesterol-Ester (18:1, Delta 11); 1-Linoleoyl-Cholesterol, Cholesterol-Ester (18:2, Delta 9, 12); 1-Gamma-Linolenoyl-Cholesterol, Cholesterol-Ester (18:3, Delta 6, 9, 12); Cholesteryl Arachidonate, Cholesterol-Ester (20:4, Delta 5,8,11,14); 1-Timnodnoyl-Cholesterol, Cholesterol-Ester (20:5, Delta 5,8,11,14,17); Cholesteryl Docosahexanoate, Cholesterol-Ester (22:6, Delta 4,7,10,13,16,19); Estriol; 3-(3-Hydroxy-Phenyl)Propionate; 3-Methoxytyramine; 5-Amino-4-Oxopentanoate; D-Arabitol; N-Acetyl-L-Glutamate.
Boundary reactions, extracellular space, both ways: Allantoin; 11-Cis-Eicosenoate; Dodecanoic Acid; D-Glycerate; Glycerol 2-Phosphate; Glycolate; L-Cysteic Acid; Oxaloacetate; Phenylacetate; 6,7-Dihydrobiopterin; 5,6,7,8-Tetrahydrobiopterin; Arginyl-Cystinyl-Glycine; Asparaginyl-Alanyl-Arginine; Cystyl-Aspartyl-Phenylalanine; Cystyl-Leucyl-Threonine; Cystyl-Seryl-Methionine; Glycyl-Tyrosyl-Lysine; Glycyl-Valyl-Histidine; Histidyl-Lysyl-Glutamate; Histidyl-Lysyl-Isoleucine; Histidyl-Lysyl-Threonine; Histidyl-Lysyl-Valine; Isoleucyl-Arginyl-Isoleucine; Isolecyl-Aspartate; Leucyl-Proline; Leucyl-Prolyl-Arginine; Leucyl-Seryl-Tryptophan; Lysyl-Glutaminyl-Phenylalanine; Lysyl-Glutamyl-Glutamate; Lysyl-Lysyl-Lysine; Lysyl-Phenylalanyl-Isoleucine; Methionyl-Arginyl-Leucine; Methionyl-Asparaginyl-Tyrosine; Methionyl-Methionyl-Isoleucine; Methionyl-Phenylalanyl-Arginine; Methionyl-Tryptophanyl-Phenylalanine; Phenylalanyl-Asparaginyl-Methionine; Phenylalanyl-Aspartate; Phenylalanyl-Seryl-Tryptophan; Phenylalanyl-Tyrosine; Phenylalanyl-Tyrosinyl-Glutamine; Phenylalanyl-Tyrosinyl-Lysine; Prolyl-Cysteine; Prolyl-Prolyl-Proline; Seryl-Lysyl-Histidine; Seryl-Phenylalanyl-Lysine; Threonyl-Methionyl-Arginine; Threonyl-Phenylalanyl-Arginine; Threonyl-Seryl-Arginine; Tryptophanyl-Alanyl-Proline; Tryptophanyl-Aspartyl-Aspartate; Tryptophanyl-Glutamyl-Glycine; Tryptophanyl-Glutamyl-Leucine; Tryptophanyl-Seryl-Tyrosine; Tryptophanyl-Tyrosyl-Tyrosine; Tryptophanyl-Valyl-Aspartate; Tyrosyl-Alaninyl-Phenylalanine; Tyrosyl-Arginyl-Glutamate; Tyrosyl-Aspartyl-Arginine; Tyrosyl-Cysteinyl-Glycine; Tyrosyl-Glutamate; Tyrosyl-Leucyl-Arginine; Tyrosyl-Tryptophanyl-Phenylalanine; Tyrosyl-Tyrosine; Tyrosyl-Valyl-Methionine; Valyl-Histidyl-Asparagine; Valyl-Leucyl-Phenylalanine; Valyl-Phenylalanyl-Arginine; Valyl-Seryl-Arginine; Valyl-Tryptophanyl-Valine; Valyl-Valine; Homovanillate; Sphingomyelin; L-Homocystine; Core 4; Core 5; Core 7; Core 8; Disialyl-T Antigen; F1Alpha; D-Galactosamine; GlcNac-Alpha-1,4-Core 1; GlcNac-Alpha-1,4-Core 2; Menaquinone-11; Menaquinone-7; Menaquinone-9; De-Fuc Form Of Pa6 (Wo Peptide Linkage); Sialyl-Tn Antigen; Lipoamide; N-Acetyl-D-Galactosamine; N-Acetylneuraminate; Phosphocreatine; Cis-Aconitate; Phosphatidate; O-Methylhippurate; Phosphorylase-Limit Dextrin (Glycogenin-1,6{4[1,4-Glc], 4[1,4-Glc]}); 3Alpha,7Alpha-Dihydroxy-5Beta-Cholestanate; 3Alpha,7Alpha,12Alpha-Trihydroxy-5Beta-Cholestanoate; 5Beta-Cholestane-3Alpha,7Alpha,26-Triol; 7Alpha-Hydroxycholest-4-En-3-One; 7Alpha,12Alpha-Dihydroxycholest-4-En-3-One; 7-Ketolithocholate; 2-Oxobutanoate; D-Gluconate; Acetoacetate; Adenosine; 2-Oxoglutarate; L-Asparagine; L-Aspartate; Butyrate; L-Cysteinylglycine; Carbon Dioxide; Cytidine; 2-Deoxyadenosine; Deoxycytidine; Deoxyguanosine; Deoxyinosine; Deoxyuridine; Iron (Fe2+); Iron (Fe3+); Fumarate; D-Galactose; L-Glutamate; Glycine Betaine; Glycylleucine; Glycyl-Phenylalanine; Glycylproline; Proton; Water; L-Isoleucine; Inosine; Potassium; (S)-Lactate; L-Leucine; L-Lysine; (S)-Malate; L-Methionine; Sodium; Nitrite; Oxygen; Ornithine; Orthophosphate; Diphosphate; L-Proline; Riboflavin; L-Serine; Sulfate; Succinate; Thymidine; Urea.
Boundary reactions, extracellular space, both ways: Uridine; L-Valine; (R)-Pantothenate; Glycine; L-Cysteine; L-Alanine; L-Histidine; L-Threonine; L-Glutamine; L-Phenylalanine; Nicotinate; Ammonium; Acetate; Ethanolamine; D-Fructose; Maltose; Maltotriose; D-Mannose; Thiamin; Xanthine; Aldehydo-D-Xylose; Protoheme; Keto-Phenylpyruvate; Tyramine; 3-Methoxy-4-Hydroxymandelate; 3-Methyl-Glutarate; Suberyl-Glycine.
Boundary reactions, cytosol, leaves the system: Folate; Nicotinamide; (R)-Pantothenate; L-Ascorbate; Potassium; Phosphatidylethanolamine; Adenosine-5'-Diphosphate-D-Ribose 2-Phosphate; 2-Oxoglutarate; Band Membrane Protein (Methylated, Universal, Erythrocyte -> 2.1,3,4.1); Formate; 1D-Myo-Inositol 1,3,4,5-Tetrakisphosphate; 1D-Myo-Inositol 1,3,4-Trisphosphate; 1D-Myo-Inositol 1,4,5-Trisphosphate; (1R,2R,3R,4R,5R,6S)-2,3,5,6-Tetrahydroxy-4-(Phosphonatooxy)Cyclohexyl Phosphate; Phosphatidylcholine; Menaquinone-10; Menaquinone-11; Menaquinone-7; Menaquinone-8; Menaquinone-9; D-Galactosamine; N-Acetylmethionine.
Boundary reactions, cytosol, both ways: Fatty Acid 11-Cis-Retinol; 25-Hydroxyvitamin D2; Fatty Acid 9-Cis-Retinol; Chenodeoxycholate; Lithocholate; Taurolithocholate; Glycolithocholate; Ursodeoxycholate; Tauroursodeoxycholate; Glycoursodeoxycholate; Sulfoglycolithocholate; Sulfotaurolithocholate; Sulfochenodeoxycholate; Tyr-194 Of Apo-Glycogenin Protein (Primer For Glycogen Synthesis); (+)-Alpha-Tocopherol; Biotin; Cervonyl Coenzyme A; Choline; Cholate; Coenzyme A; Cervonic Acid, C22:6 N-3; Glycochenodeoxycholate; 13-Docosenoyl Coenzyme A; Flavin Adenine Dinucleotide Oxidized; Iron (Fe3+); Glycocholate; Glycogen, Structure 2 (Glycogenin-1,6-{7[1,4-Glc], 4[1,4-Glc]}); Hexadecanoate (N-C16:0); Linoleate; Linoleic Coenzyme A; Alpha-Linolenoyl Coenzyme A; Gamma-Linolenoyl Coenzyme A; Nicotinamide Adenine Dinucleotide; Nicotinamide Adenine Dinucleotide Phosphate; Octadecenoyl Coenzyme A (N-C18:1 Coenzyme A); Phylloquinone; Palmitoyl Coenzyme A (N-C16:0 Coenzyme A); Pyridoxamine; Pyridoxal; Pyridoxine; Fatty Acid Retinol; Retinol; Stearoyl Coenzyme A (N-C18:0 Coenzyme A); Triglyceride; Taurocholic acid; Taurochenodeoxycholate; Taurodeoxycholic Acid; 5,6,7,8-Tetrahydrofolate; Thiamine Diphosphate; Thiamine-Triphosphate; Timnodonic Acid C20:5, N-3; Eicosa-5,8,11,14,17-All-Cis-Pentaenoyl Coenzyme A; Calciol; 3Alpha,7Alpha-Dihydroxy-5Beta-Cholestanate; 3Alpha,7Alpha,12Alpha-Trihydroxy-5Beta-Cholestanoate; 5Beta-Cholestane-3Alpha,7Alpha,26-Triol; 7Alpha-Hydroxycholest-4-En-3-One; 7Alpha,12Alpha-Dihydroxycholest-4-En-3-One; 7-Ketolithocholate; Deoxycholate; 5Beta-Cholestane-3Alpha,7Alpha,12Alpha,24S,25-Pentol.